One subsystem of Lactobacillus backii strain TMW 1.1989 (Tjmoutinho/Lactobacillus), a genome-scale metabolic model of Loigolactobacillus backii: 5 reactions and 4 genes.
The model file names no subsystems; reactions are grouped by the subsystem or pathway that their identifiers have in BiGG, VMH, KEGG or MetaCyc, so a group may be only a fragment of its pathway.

1. maltose glucohydrolase, EC 3.2.1.20
   H2O + Maltose → 2 D-Glucose  (cytosol)
   Genes: 375175_._20_._peg_._842

2. alpha,alpha-Trehalose:orthophosphate beta-D-glucosyltransferase, EC 2.4.1.64
   Phosphate + TRHL ⇌ D-Glucose + beta-D-Glucose 1-phosphate  (cytosol)
   Genes: 375175_._20_._peg_._572 and 375175_._20_._peg_._572

3. Maltose:phosphate 1-beta-D-glucosyltransferase, EC 2.4.1.8
   Phosphate + Maltose ⇌ D-Glucose + beta-D-Glucose 1-phosphate  (cytosol)
   Genes: 375175_._20_._peg_._572 and 375175_._20_._peg_._572

4. beta-D-Glucose 1-phosphate 1,6-phosphomutase, EC 5.4.2.6
   beta-D-Glucose 1-phosphate ⇌ beta-D-Glucose 6-phosphate  (cytosol)
   Genes: 375175_._20_._peg_._574 or 375175_._20_._peg_._574

5. 3-phospho-D-glyceroyl-phosphate:alpha-D-glucose-1-phosphate 6-phosphotransferase, EC 2.7.1.106
   H+ + Glucose-1-phosphate + 1,3-Bisphospho-D-glycerate ⇌ 3-Phosphoglycerate + alpha-D-glucose-1,6-biphosphate  (cytosol)
   Genes: 375175_._20_._peg_._1808

Subsystem: Starch and sucrose metabolism